One subsystem of AGORA2 Parabacteroides distasonis CL03T12C09, a genome-scale metabolic model of Parabacteroides distasonis CL03T12C09, version 2.01: 21 reactions and 49 genes.
Reactions are grouped by the subsystem they have in other AGORA2 strains.

- ATP + Erythritol <-> ADP + D-Erythritol 4-phosphate in the cytoplasm. ATP:erythritol 4-phosphotransferase, encoded by HMPREF1075_RS03090 or WP_005855008.1.
- beta-D-fructofuranose 2,6-bisphosphate(4-) + H2O -> D-Fructose 6-phosphate + phosphate in the cytoplasm. Fructose-2, 6-Bisphosphate 2-Phosphatase (EC 3.1.3.46), encoded by HMPREF1075_RS05995 or HMPREF1075_RS03195.
- ADP + D-Fructose 6-phosphate <-> AMP + D-Fructose 1,6-bisphosphate + H+ in the cytoplasm. ADP:D-fructose-6-phosphate 1-phosphotransferase, encoded by HMPREF1075_RS13615 or WP_005858075.1 or HMPREF1075_RS15275 or WP_005859778.1 or HMPREF1075_RS10930.
- D-Mannose 6-phosphate <-> D-Fructose 6-phosphate in the cytoplasm. Mannose-6-Phosphate Isomerase (EC 5.3.1.8), encoded by HMPREF1075_RS11265 or WP_005858018.1 or WP_005858180.1 or HMPREF1075_RS10790.
- ATP + D-Mannose -> ADP + H+ + D-Mannose 6-phosphate in the cytoplasm. Hexokinase (D-Mannose:ATP) (EC 2.7.1.1, 2.7.1.7), no gene assigned.
- D-Mannose 1-phosphate <-> D-Mannose 6-phosphate in the cytoplasm. Phosphomannomutase (EC 5.4.2.8), encoded by HMPREF1075_RS11105.
- GTP + H+ + D-Mannose 1-phosphate -> GDP-alpha-D-mannose(2-) + Diphosphate in the cytoplasm. mannose-1-phosphate guanylyltransferase (EC 2.7.7.13), encoded by FQN59_RS01265 [WP_005857867.1] or WP_005859880.1 or WP_005859880.1 or FQN59_RS01265 [WP_005857867.1].
- GDP-alpha-D-mannose(2-) -> GDP-4-dehydro-6-deoxy-alpha-D-mannose(2-) + H2O in the cytoplasm. GDP-D-Mannose Dehydratase (EC 4.2.1.47), encoded by WP_005857703.1 or HMPREF1075_RS09695 or gmd [WP_005857872.1] or HMPREF1075_RS10125.
- GDP-4-dehydro-6-deoxy-alpha-D-mannose(2-) + H+ + NADPH -> GDP-L-fucose(2-) + NADP+ in the cytoplasm. GDP-L-Fucose Synthase (EC 1.1.1.271), encoded by HMPREF1075_RS10120 or HMPREF1075_RS09700.
- GDP + H+ + D-Mannose 1-phosphate -> GDP-alpha-D-mannose(2-) + phosphate in the cytoplasm. Mannose-1-Phosphate Guanylyltransferase (GDP) (EC 2.7.7.22), encoded by HMPREF1075_RS10110 or HMPREF1075_RS15575 or HMPREF1075_RS10110 or HMPREF1075_RS15575.
- H2O + mannotriose (beta-1,4) <-> D-Galactose + Melibiose in the cytoplasm. Alpha-galactosidase (EC 3.2.1.22), encoded by WP_005855812.1 or WP_005855262.1 or HMPREF1075_RS04330 or HMPREF1075_RS03735.
- L-Rhamnose <-> L-Rhamnulose in the cytoplasm. L-rhamnose isomerase (EC 5.3.1.14), encoded by WP_005856475.1 or HMPREF1075_RS06615 or HMPREF1075_RS06615 or WP_005856475.1.
- ATP + L-Rhamnulose -> ADP + H+ + L-Rhamnulose 1-phosphate in the cytoplasm. rhamnulokinase (EC 2.7.1.5), encoded by WP_005856473.1 or HMPREF1075_RS06610.
- L-Rhamnulose 1-phosphate <-> Dihydroxyacetone phosphate + (S)-lactaldehyde in the cytoplasm. Rhamnulose-1-phosphate aldolase (EC 4.1.2.19), encoded by WP_005856479.1 or HMPREF1075_RS06625.
- D-Fructose 1-phosphate <-> Dihydroxyacetone phosphate + D-Glyceraldehyde in the cytoplasm. D-Fructose 1-Phosphate D-Glyceraldehyde-3-Phosphate-Lyase (EC 4.1.2.13), encoded by HMPREF1075_RS02355.
- ATP + D-Glyceraldehyde -> ADP + Glyceraldehyde 3-phosphate + H+ in the cytoplasm. Triokinase (EC 2.7.1.28), encoded by HMPREF1075_RS16260 or WP_005860165.1.
- NAD+ + D-glucitol -> D-Fructose + H+ + NADH in the cytoplasm. D-Sorbitol Dehydrogenase (D-Fructose Producing) (EC 1.1.1.14, 1.1.1.15), encoded by HMPREF1075_RS04945.
- ATP + D-Fructose -> ADP + D-Fructose 6-phosphate + H+ in the cytoplasm. Hexokinase (D-Fructose:ATP) (EC 2.7.1.1, 2.7.1.4), no gene assigned.
- ATP + D-Fructose -> ADP + D-Fructose 1-phosphate + H+ in the cytoplasm. Ketohexokinase (EC 2.7.1.3), encoded by WP_005854128.1.
- D-glucose <-> D-Fructose in the cytoplasm. xylose isomerase (EC 5.3.1.5), encoded by HMPREF1075_RS09085 or WP_034527255.1 or WP_005857454.1 or WP_005861126.1 or WP_005858771.1 or WP_005854118.1 or HMPREF1075_RS19555 or WP_005861485.1.
- H2O + NAD+ + Salicylaldehyde <-> 2 H+ + NADH + Salicylic acid, o-Hydroxybenzoic acid in the cytoplasm. salicylaldehyde:NAD+ oxidoreductase, encoded by HMPREF1075_RS15720 or FQN59_RS09000 [WP_005859941.1].

Genes: HMPREF1075_RS13615, WP_005858075.1, HMPREF1075_RS15275, WP_005859778.1, HMPREF1075_RS10930, HMPREF1075_RS03090, WP_005855008.1, HMPREF1075_RS02355, HMPREF1075_RS05995, HMPREF1075_RS03195, HMPREF1075_RS10120, HMPREF1075_RS09700, WP_005857703.1, HMPREF1075_RS09695, gmd, HMPREF1075_RS10125, WP_005854128.1, FQN59_RS01265, WP_005859880.1, HMPREF1075_RS10110, HMPREF1075_RS15575, HMPREF1075_RS11265, WP_005858018.1, WP_005858180.1, HMPREF1075_RS10790, WP_005855812.1, WP_005855262.1, HMPREF1075_RS04330, HMPREF1075_RS03735, HMPREF1075_RS11105, WP_005856475.1, HMPREF1075_RS06615, WP_005856473.1, HMPREF1075_RS06610, WP_005856479.1, HMPREF1075_RS06625, HMPREF1075_RS04945, HMPREF1075_RS15720, FQN59_RS09000, HMPREF1075_RS16260, WP_005860165.1, HMPREF1075_RS09085, WP_034527255.1, WP_005857454.1, WP_005861126.1, WP_005858771.1, WP_005854118.1, HMPREF1075_RS19555, WP_005861485.1

Subsystem: Fructose and mannose metabolism